Pathway: Metabolic pathways - Massilia sp. H-1
KEGG pathway mash01100
Organism: Massilia sp. H-1 (Prokaryotes > Bacteria > Pseudomonadati > Pseudomonadota)
The steps and any description are KEGG's general ones. This genome's genes are matched to them by orthology.
Only part of this genome's gene assignments is listed here.
Class: Pathway map

Reactions
* (3R)-3-Hydroxybutanoyl-[acyl-carrier protein] <=> But-2-enoyl-[acyl-carrier protein]. (3R)-3-Hydroxybutanoyl-[acyl-carrier protein] <=> But-2-enoyl-[acyl-carrier protein] + H2O (R04428, EC 4.2.1.59). Catalysed by 3-hydroxyacyl-[acyl-carrier-protein] dehydratase: fabZ (LP419_37305).
* (3R)-3-Hydroxyhexanoyl-[acyl-carrier protein] <=> trans-Hex-2-enoyl-[acp]. (3R)-3-Hydroxyhexanoyl-[acyl-carrier protein] <=> trans-Hex-2-enoyl-[acp] + H2O (R04954, EC 4.2.1.59). Catalysed by 3-hydroxyacyl-[acyl-carrier-protein] dehydratase: fabZ.
* (3R)-3-Hydroxyoctanoyl-[acyl-carrier protein] <=> trans-Oct-2-enoyl-[acp]. (3R)-3-Hydroxyoctanoyl-[acyl-carrier protein] <=> trans-Oct-2-enoyl-[acp] + H2O (R04537, EC 4.2.1.59). Catalysed by 3-hydroxyacyl-[acyl-carrier-protein] dehydratase: fabZ.
* (3R)-3-Hydroxydecanoyl-[acyl-carrier protein] <=> trans-Dec-2-enoyl-[acp]. (3R)-3-Hydroxydecanoyl-[acyl-carrier protein] <=> trans-Dec-2-enoyl-[acp] + H2O (R04535, EC 4.2.1.59). Catalysed by 3-hydroxyacyl-[acyl-carrier-protein] dehydratase: fabZ.
* (3R)-3-Hydroxydodecanoyl-[acyl-carrier protein] <=> trans-Dodec-2-enoyl-[acp]. (3R)-3-Hydroxydodecanoyl-[acyl-carrier protein] <=> trans-Dodec-2-enoyl-[acp] + H2O (R04965, EC 4.2.1.59). Catalysed by 3-hydroxyacyl-[acyl-carrier-protein] dehydratase: fabZ.
* (3R)-3-Hydroxytetradecanoyl-[acyl-carrier protein] <=> trans-Tetradec-2-enoyl-[acp]. (3R)-3-Hydroxytetradecanoyl-[acyl-carrier protein] <=> trans-Tetradec-2-enoyl-[acp] + H2O (R04568, EC 4.2.1.59). Catalysed by 3-hydroxyacyl-[acyl-carrier-protein] dehydratase: fabZ.
* (3R)-3-Hydroxypalmitoyl-[acyl-carrier protein] <=> trans-Hexadec-2-enoyl-[acp]. (3R)-3-Hydroxypalmitoyl-[acyl-carrier protein] <=> trans-Hexadec-2-enoyl-[acp] + H2O (R04544, EC 4.2.1.59). Catalysed by 3-hydroxyacyl-[acyl-carrier-protein] dehydratase: fabZ.
* Oxaloacetate + Acetyl-CoA <=> Citrate. Citrate + CoA <=> Acetyl-CoA + H2O + Oxaloacetate (R00351, EC 2.3.3.1). Catalysed by citrate synthase: gltA (LP419_31600).
* (S)-2-Acetolactate <=> 3-Hydroxy-3-methyl-2-oxobutanoic acid (R05071, EC 1.1.1.86). Catalysed by ketol-acid reductoisomerase: ilvC (LP419_32585).
* 3-Hydroxy-3-methyl-2-oxobutanoic acid => (R)-2,3-Dihydroxy-3-methylbutanoate. (R)-2,3-Dihydroxy-3-methylbutanoate + NADP+ <=> 3-Hydroxy-3-methyl-2-oxobutanoic acid + NADPH + H+ (R04440, EC 1.1.1.86). Catalysed by ketol-acid reductoisomerase: ilvC.
* (S)-2-Acetolactate => (R)-2,3-Dihydroxy-3-methylbutanoate. (R)-2,3-Dihydroxy-3-methylbutanoate + NADP+ <=> (S)-2-Acetolactate + NADPH + H+ (R04439, EC 1.1.1.86). Catalysed by ketol-acid reductoisomerase: ilvC.
* (S)-2-Aceto-2-hydroxybutanoate <=> (R)-3-Hydroxy-3-methyl-2-oxopentanoate (R05069, EC 1.1.1.86). Catalysed by ketol-acid reductoisomerase: ilvC.
* (R)-3-Hydroxy-3-methyl-2-oxopentanoate => (R)-2,3-Dihydroxy-3-methylpentanoate. (R)-2,3-Dihydroxy-3-methylpentanoate + NADP+ <=> (R)-3-Hydroxy-3-methyl-2-oxopentanoate + NADPH + H+ (R05068, EC 1.1.1.86). Catalysed by ketol-acid reductoisomerase: ilvC.
* 5-(5-Phospho-D-ribosylaminoformimino)-1-(5-phosphoribosyl)-imidazole-4-carboxamide <=> N-(5'-Phospho-D-1'-ribulosylformimino)-5-amino-1-(5''-phospho-D-ribosyl)-4-imidazolecarboxamide (R04640, EC 5.3.1.16). Catalysed by phosphoribosylformimino-5-aminoimidazole carboxamide ribotide isomerase: hisA (LP419_20885).
* N-(5'-Phospho-D-1'-ribulosylformimino)-5-amino-1-(5''-phospho-D-ribosyl)-4-imidazolecarboxamide <=> D-erythro-1-(Imidazol-4-yl)glycerol 3-phosphate. N-(5'-Phospho-D-1'-ribulosylformimino)-5-amino-1-(5''-phospho-D-ribosyl)-4-imidazolecarboxamide + L-Glutamine <=> D-erythro-1-(Imidazol-4-yl)glycerol 3-phosphate + 1-(5'-Phosphoribosyl)-5-amino-4-imidazolecarboxamide + L-Glutamate (R04558, EC 4.3.2.10). Catalysed by imidazole glycerol-phosphate synthase subunit HisH: hisH (LP419_28535).
* Glycine <=> Ammonia. Glycine + Tetrahydrofolate + NAD+ <=> 5,10-Methylenetetrahydrofolate + Ammonia + CO2 + NADH + H+ (R01221, EC 1.4.1.27). Catalysed by glycine cleavage system H protein: gcvH (LP419_37075).
* 3-Hydroxyglutaryl-[acp] methyl ester <=> Enoylglutaryl-[acp] methyl ester. 3-Hydroxyglutaryl-[acp] methyl ester <=> Enoylglutaryl-[acp] methyl ester + H2O (R10117, EC 4.2.1.59). Catalysed by 3-hydroxyacyl-[acyl-carrier-protein] dehydratase: fabZ.
* 3-Hydroxypimeloyl-[acp] methyl ester <=> Enoylpimeloyl-[acp] methyl ester. 3-Hydroxypimeloyl-[acp] methyl ester <=> Enoylpimeloyl-[acp] methyl ester + H2O (R10121, EC 4.2.1.59). Catalysed by 3-hydroxyacyl-[acyl-carrier-protein] dehydratase: fabZ.
* Phenylacetyl-CoA <=> 2-(1,2-Epoxy-1,2-dihydrophenyl)acetyl-CoA. Phenylacetyl-CoA + Oxygen + NADPH + H+ <=> 2-(1,2-Epoxy-1,2-dihydrophenyl)acetyl-CoA + H2O + NADP+ (R09838, EC 1.14.13.149). Catalysed by ring-1,2-phenylacetyl-CoA epoxidase subunit PaaC: paaC (LP419_24905).
* 2-Phospho-4-(cytidine 5'-diphospho)-2-C-methyl-D-erythritol <=> 2-C-Methyl-D-erythritol 2,4-cyclodiphosphate. 2-Phospho-4-(cytidine 5'-diphospho)-2-C-methyl-D-erythritol <=> 2-C-Methyl-D-erythritol 2,4-cyclodiphosphate + CMP (R05637, EC 4.6.1.12). Catalysed by 2-C-methyl-D-erythritol 2,4-cyclodiphosphate synthase: ispF (LP419_32890).
* 1-(2-Carboxyphenylamino)-1-deoxy-D-ribulose 5-phosphate <=> Indoleglycerol phosphate. 1-(2-Carboxyphenylamino)-1-deoxy-D-ribulose 5-phosphate <=> Indoleglycerol phosphate + CO2 + H2O (R03508, EC 4.1.1.48). Catalysed by indole-3-glycerol phosphate synthase: trpC (LP419_14400).
* L-Histidine <=> Hercynine. L-Histidine + 3 S-Adenosyl-L-methionine + H+ <=> Hercynine + 3 S-Adenosyl-L-homocysteine (R01169, EC 2.1.1.44). Catalysed by L-histidine Nalpha-methyltransferase: egtD (LP419_03465).
* S-Adenosyl-L-methionine <=> S-Adenosyl-L-homocysteine. S-Adenosyl-L-methionine + DNA cytosine <=> S-Adenosyl-L-homocysteine + 5-Methylcytosine in DNA (R04858, EC 2.1.1.37). Catalysed by DNA (cytosine-5)-methyltransferase 1: dcm (LP419_21745).
* UDP-2-acetamido-2,6-dideoxy-beta-L-talose <=> UDP-N-acetyl-beta-L-fucosamine (R10676, EC 5.1.3.28). Catalysed by UDP-N-acetyl-L-fucosamine synthase: wecB (LP419_28570).
* Nitrite <=> Ammonia. Ammonia + 3 NAD+ + 2 H2O <=> Nitrite + 3 NADH + 3 H+ (R00787, EC 1.7.1.15). Catalysed by nitrite reductase (NADH) small subunit: nirD (LP419_36185).
* UDP-N-acetyl-alpha-D-glucosamine <=> UDP-N-acetyl-D-mannosamine (R00420, EC 5.1.3.14). Catalysed by UDP-N-acetylglucosamine 2-epimerase (non-hydrolysing): wecB (LP419_07585).
* (3R)-3-Hydroxyoctadecanoyl-[acyl-carrier protein] <=> (2E)-Octadecenoyl-[acp]. (3R)-3-Hydroxyoctadecanoyl-[acyl-carrier protein] <=> (2E)-Octadecenoyl-[acp] + H2O (R07764, EC 2.3.1.-, 4.2.1.-). Catalysed by 3-hydroxyacyl-[acyl-carrier-protein] dehydratase: fabZ.
* Phenylacetyl-CoA <=> Phenylacetic acid. Phenylacetyl-CoA + H2O <=> Phenylacetic acid + CoA (R09840, EC 3.1.2.-). Catalysed by acyl-CoA thioesterase: paaI (LP419_24940).
* sn-Glycerol 3-phosphate <=> 1-Acyl-sn-glycerol 3-phosphate. Acyl phosphate + sn-Glycerol 3-phosphate <=> 1-Acyl-sn-glycerol 3-phosphate + Orthophosphate (R12241, EC 2.3.1.275). Catalysed by acyl phosphate:glycerol-3-phosphate acyltransferase: plsY (LP419_26110).
* (3R)-3-Hydroxyacyl-[acyl-carrier protein] <=> trans-2,3-Dehydroacyl-[acyl-carrier protein]. (3R)-3-Hydroxyacyl-[acyl-carrier protein] <=> trans-2,3-Dehydroacyl-[acyl-carrier protein] + H2O (R10208, EC 4.2.1.59). Catalysed by 3-hydroxyacyl-[acyl-carrier-protein] dehydratase: fabZ.
